Styrene degradation - Pseudoalteromonas sp. CF6-2
KEGG pathway pscf00643
Organism: Pseudoalteromonas sp. CF6-2 (Prokaryotes > Bacteria > other Gammaproteobacteria > Pseudoalteromonas)
The steps and any description are KEGG's general ones. This genome's genes are matched to them by orthology.
Only part of this genome's gene assignments is listed here.
Class: Metabolism > Xenobiotics biodegradation and metabolism

Reactions
Homogentisate => 4-Maleylacetoacetate. Homogentisate + Oxygen <=> 4-Maleylacetoacetate (R02519, EC 1.13.11.5). Catalysed by homogentisate 1,2-dioxygenase: hmgA (L3Q70_17605).
4-Maleylacetoacetate <=> 4-Fumarylacetoacetate (R03181, EC 5.2.1.2). Catalysed by maleylacetoacetate isomerase: maiA (L3Q70_17610).
4-Fumarylacetoacetate => Fumarate + Acetoacetate. Acetoacetate + Fumarate <=> 4-Fumarylacetoacetate + H2O (R01364, EC 3.7.1.2). Catalysed by fumarylacetoacetase: fahA (L3Q70_05365).
